One subsystem of Rhizobium_SEED_model (davidarturolr/BCOM4102), a genome-scale metabolic model of an organism or community that the file does not name: 16 reactions.
The model file names no subsystems; reactions are grouped by the subsystem or pathway that their identifiers have in BiGG, VMH, KEGG or MetaCyc, so a group may be only a fragment of its pathway.

- UDP-N-acetylglucosamine + H+ + HMA => ACP + UDP-3-O-(beta-hydroxymyristoyl)-N-acetylglucosamine in the cytosol_0. 3 Hydroxytetradecanoly acyl carrier protein UDP N acetyl glucosamine 3 O 3 hydroxytetradecanoyltransferase (EC 2.3.1.129), encoded by unknown gene.
- H2O + UDP-3-O-(beta-hydroxymyristoyl)-N-acetylglucosamine => UDP-3-O-(beta-hydroxymyristoyl)-D-glucosamine + Acetate in the cytosol_0. UDP 3 O 3R 3 hydroxymyristoyl N acetylglucosamine amidohydrolase (EC 3.5.1.108), encoded by unknown gene.
- UDP-3-O-(beta-hydroxymyristoyl)-D-glucosamine + HMA => UDP-2,3-bis(3-hydroxytetradecanoyl)glucosamine + ACP in the cytosol_0. 3R 3 hydroxymyristoyl acyl carrier protein UDP 3 O 3R 3 hydroxymyristoyl alpha D glucosamine N acetyltransferase (EC 2.3.1.191), encoded by unknown gene.
- Lipid X + UDP-2,3-bis(3-hydroxytetradecanoyl)glucosamine => Lipid A disaccharide + UDP in the cytosol_0. UDP 2 3 bis3 hydroxytetradecanoylglucosamine 2 3 bis 3 hydroxytetradecanoyl alpha D glucosaminyl 1 phosphate 2 3 bis3 hydroxytetradecanoyl glucosaminyltransferase (EC 2.4.1.182), encoded by unknown gene.
- ATP + Lipid A disaccharide => ADP + Lipid IV(A) + H+ in the cytosol_0. ATP 2 3 2 3 tetrakis3 hydroxytetradecanoyl D glucosaminyl beta D 1 6 glucosaminyl alpha phosphate 4 O phosphotransferase (EC 2.7.1.130), encoded by unknown gene.
- Lipid IV(A) + CMP-KDO => H+ + CMP + KDO-lipid IV(A) in the cytosol_0. CMP 3 deoxy D manno oct 2 ulosonate lipid IVA 3 deoxy D manno oct 2 ulosonate transferase (EC 2.4.99.12), encoded by unknown gene.
- CMP-KDO + KDO-lipid IV(A) => kdo2-lipid iva + H+ + CMP in the cytosol_0. CMP 3 deoxy D manno oct 2 ulosonate KDO lipid IVA 3 deoxy D manno oct 2 ulosonate transferase (EC 2.4.99.13), encoded by unknown gene.
- Dodecanoyl-ACP + kdo2-lipid iva => Lauroyl-KDO2-lipid IV(A) + ACP in the cytosol_0. Endotoxin Synthesis (lauroyl transferase) (EC 2.3.1.-, 2.3.1.241), encoded by unknown gene.
- Lauroyl-KDO2-lipid IV(A) + Myristoyl-ACP => kdo2-lipid a + ACP in the cytosol_0. Endotoxin Synthesis (myristoyl transferase) (EC 2.3.1.-), encoded by unknown gene.
- UDP-2,3-bis(3-hydroxytetradecanoyl)glucosamine + H2O => 2 H+ + Lipid X + UMP in the cytosol_0. UDP 2 3 bis3R 3 hydroxymyristoyl alpha D glucosamine 2 3 bis3R 3 hydroxymyristoyl beta D glucosaminyl 1 phosphate phosphohydrolase (EC 3.6.1.54), encoded by unknown gene.
- Sedoheptulose7-phosphate => D-Glycero-D-manno-heptose7-phosphate in the cytosol_0. D glycero beta D manno heptose 7 phosphate aldose ketose isomerase (EC 5.3.1.28), encoded by unknown gene.
- D-Glycero-D-manno-heptose7-phosphate + ATP => D-Glycero-D-manno-heptose1-7-bisphosphate + ADP + H+ in the cytosol_0. ATP D glycero beta D manno heptose 7 phosphate 1 phosphotransferase (EC 2.7.1.167), encoded by unknown gene.
- D-Glycero-D-manno-heptose1-7-bisphosphate + H2O => Phosphate + D-Glycero-D-manno-heptose1-phosphate in the cytosol_0. D glycero beta D manno heptose 1 7 bisphosphate 7 phosphohydrolase (EC 3.1.3.82), encoded by unknown gene.
- ATP + D-Glycero-D-manno-heptose1-phosphate => PPi + ADP-D-glycero-D-manno-heptose in the cytosol_0. ATP D glycero beta D manno heptose 1 phosphate adenylyltransferase (EC 2.7.7.70), encoded by unknown gene.
- ADP-D-glycero-D-manno-heptose => ADP-L-glycero-D-manno-heptose in the cytosol_0. ADP-D-glycero-D-manno-heptose 6-epimerase (EC 5.1.3.20), encoded by unknown gene.
- KDO + CTP => H+ + CMP-KDO + PPi in the cytosol_0. CTP:3-deoxy-D-manno-octulosonate cytidylyltransferase (EC 2.7.7.38), encoded by unknown gene.

Subsystem: Lipopolysaccharide biosynthesis